Pyrimidine metabolism in Streptomyces coelicolor A3(2)
Subsystem of Streptomyces coelicolor A3(2) (ModelSEED/ProjectNotebooks), a genome-scale metabolic model of Streptomyces coelicolor A3(2). It holds 42 reactions and 36 genes.
The model file names no subsystems; reactions are grouped by the subsystem or pathway that their identifiers have in BiGG, VMH, KEGG or MetaCyc, so a group may be only a fragment of its pathway.

reaction | equation | compartment | EC | gene rule | PMID
ATP:nucleoside-diphosphate phosphatransferase | UDP + ATP <=> ADP + UTP | cytosol | 2.7.4.6 | peg_2577 | -
UTP:ammonia ligase(ADP-forming) | NH3 + UTP + ATP <=> CTP + ADP + 2 H+ + Phosphate | cytosol | 6.3.4.2 | peg_1743 | -
CTP aminohydrolase | H2O + CTP + H+ => NH3 + UTP | cytosol | 3.5.4.13 | peg_3635 | -
UTP:ammonia ligase(ADP-forming) | L-Glutamine + H2O + UTP + ATP => CTP + ADP + L-Glutamate + 2 H+ + Phosphate | cytosol | 6.3.4.2 | peg_1743 | -
ATP:nucleoside-diphosphate phosphatransferase | CDP + ATP <=> CTP + ADP | cytosol | 2.7.4.6 | peg_2577 | -
Uridine triphosphate pyrophosphohydrolase | H2O + UTP => PPi + UMP | cytosol | 3.6.1.19, 3.6.1.8 | peg_3061 | -
Uridine 5'-monophosphate phosphohydrolase | H2O + UMP => H+ + Phosphate + Uridine | cytosol | 3.1.3.5 | peg_4108 | -
ATP:nucleoside-phosphate phosphotransferase | UMP + ATP <=> UDP + ADP | cytosol | 2.7.4.14, 2.7.4.22, 2.7.4.4 | peg_5579 | -
2',3'-Cyclic UMP 3'-nucleotidohydrolase | H2O + 2',3'-Cyclic UMP => 3'-UMP | cytosol | 3.1.4.16 | peg_1981 | -
2',3'-Cyclic CMP 3'-nucleotidohydrolase | 2',3'-Cyclic CMP + H2O => 3'-CMP | cytosol | 3.1.4.16 | peg_1981 | -
(S)-Dihydroorotate amidohydrolase | H2O + S-Dihydroorotate <=> N-Carbamoyl-L-aspartate + H+ | cytosol | 3.5.2.3 | peg_1453 | -
ATP:CMP phosphotransferase | CMP + ATP <=> CDP + ADP | cytosol | 2.7.4.14, 2.7.4.25 | peg_1727 | -
2'-Deoxycytidine diphosphate:oxidized-thioredoxin 2'-oxidoreductase | CDP + trdrd => H2O + trdox + dCDP | cytosol | 1.17.4.1 | peg_5181 and peg_5180 | -
ATP:nucleoside-diphosphate phosphatransferase | ATP + dCDP <=> ADP + dCTP | cytosol | 2.7.4.6 | peg_2577 | -
dCTP aminohydrolase | H2O + H+ + dCTP => NH3 + dUTP | cytosol | 3.5.4.13 | peg_3635 | -
ATP:nucleoside-diphosphate phosphatransferase | dUDP + ATP <=> ADP + dUTP | cytosol | 2.7.4.6 | peg_2577 | -
dUTP nucleotidohydrolase | H2O + dUTP => PPi + dUMP | cytosol | 3.6.1.19, 3.6.1.23 | peg_3061 or peg_5817 | -
5,10-Methylenetetrahydrofolate:dUMP C-methyltransferase | dUMP + 5-10-Methylenetetrahydrofolate => dTMP + Dihydrofolate | cytosol | 2.1.1.45 | GAP | -
ATP:dTMP phosphotransferase | dTMP + ATP <=> ADP + dTDP | cytosol | 2.7.4.12, 2.7.4.13, 2.7.4.9 | peg_3499 or peg_4930 | -
ATP:nucleoside-diphosphate phosphatransferase | ATP + dTDP <=> ADP + TTP | cytosol | 2.7.4.6 | peg_2577 | -
ATP:thymidine 5'-phosphotransferase | ATP + Thymidine <=> dTMP + ADP | cytosol | 2.7.1.21 | peg_5794 | -
Thymidylate 5'-phosphohydrolase | H2O + dTMP => H+ + Phosphate + Thymidine | cytosol | 3.1.3.35, 3.1.3.5 | peg_4108 | -
Thymidine:orthophosphate deoxyribosyltransferase | H+ + Phosphate + Thymidine <=> deoxyribose-1-phosphate + Thymine | cytosol | 2.4.2.2, 2.4.2.4 | peg_4845 | -
deoxyuridine:orthophosphate 2-deoxy-D-ribosyltransferase | Deoxyuridine + H+ + Phosphate <=> deoxyribose-1-phosphate + Uracil | cytosol | 2.4.2.1, 2.4.2.23, 2.4.2.3 | peg_4872 | -
UMP:pyrophosphate phosphoribosyltransferase | Uracil + PRPP => PPi + UMP | cytosol | 2.4.2.9 | peg_1455 | -
Uracil hydro-lyase (adding D-ribose 5-phosphate) | Uracil + ribose-5-phosphate <=> H2O + Pseudouridine 5'-phosphate | cytosol | 3.2.-.-, 4.2.1.70 | peg_4686 or peg_1592 or peg_2039 or peg_5658 or peg_1735 | -
5'-nucleotidase (dUMP) | H2O + dUMP => Deoxyuridine + H+ + Phosphate | cytosol | 3.1.3.5 | peg_4108 | -
ATP:deoxyuridine 5'-phosphotransferase | Deoxyuridine + ATP <=> dUMP + ADP | cytosol | 2.7.1.21 | peg_5794 | -
ATP:dTMP phosphotransferase | dUMP + ATP <=> ADP + dUDP | cytosol | 2.7.4.4, 2.7.4.9 | peg_5579 | -
ATP:CMP phosphotransferase | dCMP + ATP <=> ADP + dCDP | cytosol | 2.7.4.14, 2.7.4.25 | peg_1727 | -
TRDR | trdox + H+ + NADPH <=> NADP + trdrd | cytosol | 1.6.4.5, 1.8.1.9 | peg_7813 or peg_1168 or peg_3847 or peg_6771 or peg_8077 | -
2'-Deoxyuridine 5'-diphosphate:oxidized-thioredoxin | UDP + trdrd => H2O + trdox + dUDP | cytosol | 1.17.4.1 | peg_5181 and peg_5180 | -
Cytidine-5'-monophosphate phosphohydrolase | H2O + CMP => H+ + Phosphate + Cytidine | cytosol | 3.1.3.5, 3.1.3.91 | peg_4108 | -
ITP:cytidine 5'-phosphotransferase | ITP + Cytidine <=> CMP + IDP | cytosol | 2.7.1.48 | peg_1727 | -
Cytidine aminohydrolase | H2O + H+ + Cytidine => NH3 + Uridine | cytosol | 3.5.4.5 | peg_4844 | -
2'-Deoxycytidine 5'-monophosphate phosphohydrolase | H2O + dCMP => Deoxycytidine + H+ + Phosphate | cytosol | 3.1.3.-, 3.1.3.5 | peg_4108 | -
Deoxycytidine aminohydrolase | H2O + Deoxycytidine + H+ => NH3 + Deoxyuridine | cytosol | 3.5.4.14, 3.5.4.5 | peg_4844 | -
Carbon-dioxide:L-glutamine amido-ligase (ADP-forming, | L-Glutamine + H2O + 2 ATP + H2CO3 => 2 ADP + L-Glutamate + H+ + Phosphate + Carbamoylphosphate | cytosol | 6.3.5.5 | peg_1451 and peg_1450 | -
Carbamoyl-phosphate:L-aspartate carbamoyltransferase | L-Aspartate + Carbamoylphosphate => N-Carbamoyl-L-aspartate + 2 H+ + Phosphate | cytosol | 2.1.3.2 | peg_1454 | -
(S)-Dihydroorotate:oxygen oxidoreductase | S-Dihydroorotate + O2 => Orotate + H2O2 | cytosol | 1.3.3.1, 1.3.98.1 | peg_1449 | -
Orotidine-5'-phosphate:pyrophosphate phosphoribosyltransferase | Orotate + PRPP => Orotidylic acid + PPi | cytosol | 2.4.2.10 | peg_3607 | -
Orotidine-5'-phosphate carboxy-lyase | Orotidylic acid + H+ => CO2 + UMP | cytosol | 4.1.1.23 | peg_1448 | -

Genes: peg_4844, peg_1455, peg_1448, peg_4108, peg_1727, peg_5181, peg_5180, peg_4686, peg_1592, peg_2039, peg_5658, peg_1735, peg_1454, peg_2577, peg_5579, peg_1981, peg_3635, peg_1453, peg_7813, peg_1168, peg_3847, peg_6771, peg_8077, GAP, peg_3499, peg_4930, peg_5794, peg_3061, peg_5817, peg_1743, peg_1451, peg_1450, peg_3607, peg_1449, peg_4845, peg_4872